Novobiocin biosynthesis in Legionella pneumophila serogroup 1 (strain 2300/99 Alcoy)
Subsystem of Path2Models BMID000000141414, a genome-scale metabolic model of Legionella pneumophila serogroup 1 (strain 2300/99 Alcoy). It holds 1 reaction and 3 genes.
The model assigns no subsystems; reactions are grouped by the KEGG pathway of their KEGG reaction, so a group may be only a fragment of its pathway. Arrows are two-way because the pipeline did not curate directions.

1. L-tyrosine:2-oxoglutarate aminotransferase, EC 2.6.1.1, 2.6.1.5, 2.6.1.57, 2.6.1.9
   2-oxoglutarate + L-tyrosine zwitterion <-> 3-(4-hydroxyphenyl)pyruvate + L-glutamate  (intracellular)
   Genes: lpa_00114 or lpa_01856 or lpa_02915